One subsystem of P3_G1 (Mvgnu/glyclact), a genome-scale metabolic model of an organism or community that the file does not name: 22 reactions and 39 genes.
The model file names no subsystems; reactions are grouped by the subsystem or pathway that their identifiers have in BiGG, VMH, KEGG or MetaCyc, so a group may be only a fragment of its pathway.

1. Enolase, EC 4.2.1.11
   D-Glycerate 2-phosphate <-> H2O + Phosphoenolpyruvate  (cytosol)
   Genes: GNFGEFAM_00073

2. Pyruvate kinase, EC 2.7.1.40
   ADP + H+ + Phosphoenolpyruvate -> ATP + Pyruvate  (cytosol)
   Genes: GNFGEFAM_00923 or GNFGEFAM_01089 or GNFGEFAM_02541

3. Pyruvate dehydrogenase, EC 1.2.1.51, 1.2.4.1, 1.8.1.4, 2.3.1.12
   Coenzyme A + Nicotinamide adenine dinucleotide + Pyruvate -> Acetyl-CoA + CO2 + Nicotinamide adenine dinucleotide - reduced  (cytosol)
   Genes: (GNFGEFAM_01913 and GNFGEFAM_01915) or (GNFGEFAM_01913 and GNFGEFAM_01914 and GNFGEFAM_01915)

4. Phosphoenolpyruvate synthase, EC 2.7.9.2
   ATP + H2O + Pyruvate -> AMP + 2 H+ + Phosphoenolpyruvate + Phosphate  (cytosol)
   Genes: GNFGEFAM_01066

5. Glucose-1-phosphatase, EC 3.1.3.10
   D-Glucose 1-phosphate + H2O -> D-Glucose + Phosphate  (cytosol)
   Genes: GNFGEFAM_02789 or GNFGEFAM_03146 or GNFGEFAM_03665

6. Hexokinase (D-glucose:ATP), EC 2.7.1.1, 2.7.1.2
   ATP + D-Glucose -> ADP + D-Glucose 6-phosphate + H+  (cytosol)
   Genes: GNFGEFAM_01229 or GNFGEFAM_02732 or GNFGEFAM_04015

7. Glucose-6-phosphate phosphatase, EC 3.1.3.58, 3.1.3.9
   D-Glucose 6-phosphate + H2O -> D-Glucose + Phosphate  (cytosol)
   Genes: GNFGEFAM_00685 or GNFGEFAM_02789 or GNFGEFAM_03912

8. Glucose-6-phosphate isomerase, EC 5.3.1.9
   D-Glucose 6-phosphate <-> D-Fructose 6-phosphate  (cytosol)
   Genes: GNFGEFAM_03540

9. Fructose 6-phosphate aldolase, EC 4.1.2
   D-Fructose 6-phosphate <-> Dihydroxyacetone + Glyceraldehyde 3-phosphate  (cytosol)
   Genes: GNFGEFAM_00688 or GNFGEFAM_03732

10. Fructose-bisphosphate aldolase, EC 4.1.2.13
   D-Fructose 1,6-bisphosphate <-> Dihydroxyacetone phosphate + Glyceraldehyde 3-phosphate  (cytosol)
   Genes: GNFGEFAM_00195 or GNFGEFAM_02942 or GNFGEFAM_04077

11. Triose-phosphate isomerase, EC 5.3.1.1
   Dihydroxyacetone phosphate <-> Glyceraldehyde 3-phosphate  (cytosol)
   Genes: GNFGEFAM_03708

12. Glyceraldehyde-3-phosphate dehydrogenase, EC 1.2.1.12, 1.2.1.59
   Glyceraldehyde 3-phosphate + Nicotinamide adenine dinucleotide + Phosphate <-> 3-Phospho-D-glyceroyl phosphate + H+ + Nicotinamide adenine dinucleotide - reduced  (cytosol)
   Genes: GNFGEFAM_00992 or GNFGEFAM_01312 or GNFGEFAM_02618

13. Glyceraldehyde-3-phosphate dehydrogenase (NAD(P)+) (phosphorylating), EC 1.2.1.13, 1.2.1.59
   3-Phospho-D-glyceroyl phosphate + H+ + Nicotinamide adenine dinucleotide phosphate - reduced -> Glyceraldehyde 3-phosphate + Nicotinamide adenine dinucleotide phosphate + Phosphate  (cytosol)
   Genes: GNFGEFAM_01312 or GNFGEFAM_02618

14. Phosphoglycerate kinase, EC 2.7.2.3
   3-Phospho-D-glycerate + ATP <-> 3-Phospho-D-glyceroyl phosphate + ADP  (cytosol)
   Genes: GNFGEFAM_00196

15. Phosphofructokinase, EC 2.7.1.11
   ATP + D-Fructose 6-phosphate -> ADP + D-Fructose 1,6-bisphosphate + H+  (cytosol)
   Genes: GNFGEFAM_01039 or GNFGEFAM_03704

16. Fructose-bisphosphatase, EC 3.1.3.11
   D-Fructose 1,6-bisphosphate + H2O -> D-Fructose 6-phosphate + Phosphate  (cytosol)
   Genes: GNFGEFAM_01658 or GNFGEFAM_03146 or GNFGEFAM_03712

17. Glucose-6-phosphateisomerase,glycosome
   Alpha-D-glucose 6 phosphate <-> D-Fructose 6-phosphate  (cytosol)

18. Glucose-1-phosphatase, EC 3.1.3.10
   D-Glucose 1-phosphate + H2O -> D-Glucose + Phosphate  (periplasm)
   Genes: GNFGEFAM_00834 or GNFGEFAM_02093

19. Glucose-1-phosphate adenylyltransferase, EC 2.7.7.27
   ATP + D-Glucose 1-phosphate + H+ -> ADPglucose + Diphosphate  (cytosol)
   Genes: GNFGEFAM_03306

20. Phosphoglycerate mutase, EC 5.4.2.1, 5.4.2.11, 5.4.2.12
   D-Glycerate 2-phosphate <-> 3-Phospho-D-glycerate  (cytosol)
   Genes: GNFGEFAM_00593 or GNFGEFAM_01800 or GNFGEFAM_03039

21. 1,4-alpha-glucan branching enzyme (glycogen -> bglycogen), EC 2.4.1.18
   Glycogen C6H10O5 -> Branching glycogen  (cytosol)
   Genes: GNFGEFAM_03304

22. Glycogen debranching enzyme (bglycogen -> glycogen), EC 2.4.1.18
   Branching glycogen -> Glycogen C6H10O5  (cytosol)
   Genes: GNFGEFAM_03305

Genes: GNFGEFAM_00073, GNFGEFAM_00688, GNFGEFAM_03732, GNFGEFAM_00195, GNFGEFAM_02942, GNFGEFAM_04077, GNFGEFAM_01658, GNFGEFAM_03146, GNFGEFAM_03712, GNFGEFAM_02789, GNFGEFAM_03665, GNFGEFAM_00834, GNFGEFAM_02093, GNFGEFAM_00685, GNFGEFAM_03912, GNFGEFAM_00992, GNFGEFAM_01312, GNFGEFAM_02618, GNFGEFAM_03304, GNFGEFAM_03305, GNFGEFAM_03306, GNFGEFAM_01229, GNFGEFAM_02732, GNFGEFAM_04015, GNFGEFAM_01913, GNFGEFAM_01915, GNFGEFAM_01914, GNFGEFAM_01039, GNFGEFAM_03704, GNFGEFAM_03540, GNFGEFAM_00196, GNFGEFAM_00593, GNFGEFAM_01800, GNFGEFAM_03039, GNFGEFAM_01066, GNFGEFAM_00923, GNFGEFAM_01089, GNFGEFAM_02541, GNFGEFAM_03708

Subsystem: Glycolysis / Gluconeogenesis